One subsystem of Lactobacillus paracasei subsp. paracasei 8700:2 (Tjmoutinho/Lactobacillus), a genome-scale metabolic model of Lacticaseibacillus paracasei subsp. paracasei 8700:2: 5 reactions and 6 genes.
The model file names no subsystems; reactions are grouped by the subsystem or pathway that their identifiers have in BiGG, VMH, KEGG or MetaCyc, so a group may be only a fragment of its pathway.

- H2O + Cys-Gly ⇌ Glycine + L-Cysteine in the cytosol. L-cysteinylglycine dipeptidase (EC 3.4.11.1, 3.4.11.2, 3.4.11.23), encoded by 537973_._8_._peg_._394 or (537973_._8_._peg_._2346 or 537973_._8_._peg_._677).
- ATP + L-Glutamate + L-Cysteine → ADP + Phosphate + H+ + gamma-Glutamylcysteine in the cytosol. L-Glutamate:L-cysteine gamma-ligase (ADP-forming) (EC 6.3.2.2), encoded by 537973_._8_._peg_._300.
- L-Glutamate + Cys-Gly → H2O + GSH in the cytosol. glutathione gamma-glutamylaminopeptidase (EC 2.3.2.2, 3.4.19.13), no gene assigned.
- H2O2 + 2 GSH → 2 H2O + Oxidized glutathione in the cytosol. Glutathione:hydrogen-peroxide oxidoreductase (EC 1.11.1.9), encoded by 537973_._8_._peg_._587 or 537973_._8_._peg_._587.
- 2 GSH + H2S2O3 ⇌ H+ + Sulfite + Oxidized glutathione + H2S in the cytosol. Thiosulfate:thiol sulfurtransferase (EC 2.8.1.3), encoded by 537973_._8_._peg_._214.

Genes: 537973_._8_._peg_._300, 537973_._8_._peg_._394, 537973_._8_._peg_._2346, 537973_._8_._peg_._677, 537973_._8_._peg_._587, 537973_._8_._peg_._214

Subsystem: Glutathione metabolism